One subsystem of AGORA2 Cutibacterium acnes HL063PA1, a genome-scale metabolic model of Cutibacterium acnes HL063PA1, version 2.01: 4 reactions and 6 genes.

1. Diphosphomevalonate Decarboxylase, Cytosol
   (R)-5-Diphosphomevalonate + ATP => ADP + CO2 + Isopentenyl diphosphate + phosphate  (cytosol)
   Genes: WP_002518714.1

2. Isopentenyl-Diphosphate D-Isomerase, EC 5.3.3.2
   Isopentenyl diphosphate <=> Dimethylallyl diphosphate  (cytosol)
   Genes: WP_002516279.1 or HMPREF9611_RS10415

3. (2E,6E)-farnesyl-diphosphate diphosphate-lyase(alpha-farnesene-forming)
   Farnesyl diphosphate <=> alpha-Farnesene + Diphosphate  (cytosol)
   Genes: HMPREF9611_RS01800 or WP_002516763.1

4. Mevalonate Kinase (ATP) Cytosol
   ATP + (R)-mevalonate => (R)-5-phosphonatomevalonate(3-) + ADP + H+  (cytosol)
   Genes: HMPREF9611_RS11780

Genes: WP_002518714.1, HMPREF9611_RS01800, WP_002516763.1, WP_002516279.1, HMPREF9611_RS10415, HMPREF9611_RS11780

Subsystem: Squalene and cholesterol synthesis